One subsystem of Path2Models BMID000000140304, a genome-scale metabolic model of Granulibacter bethesdensis (strain ATCC BAA-1260 / CGDNIH1): 72 reactions and 105 genes.
The model assigns no subsystems; reactions are grouped by the KEGG pathway of their KEGG reaction, so a group may be only a fragment of its pathway. Arrows are two-way because the pipeline did not curate directions.

reaction | equation | compartment | EC | gene rule | PMID
ATP:pyruvate 2-O-phosphotransferase | pyruvate + ATP <-> H(+) + ADP + phosphoenolpyruvate | intracellular | 2.7.1.40 | GbCGDNIH1_0363 or GbCGDNIH1_2039 or MetaCyc_GHON_371_MONOMER | -
GTP:pyruvate 2-O-phosphotransferase | H(+) + pyruvate + GTP <-> H(+) + GDP(2-) + phosphoenolpyruvate | intracellular | 2.7.1.40 | GbCGDNIH1_0363 or GbCGDNIH1_2039 | -
2'-Deoxyguanosine 5'-diphosphate:oxidized-thioredoxin 2'-oxidoreductase | thioredoxin + GDP(2-) <-> thioredoxin disulfide + H2O + dGDP | intracellular | 1.17.4.1 | GbCGDNIH1_0887 or GbCGDNIH1_0888 | -
ATP:dGMP phosphotransferase | dGDP + ADP <-> ATP + dGMP(2-) | intracellular | 2.7.4.12, 2.7.4.8 | GbCGDNIH1_2205 | -
2'-Deoxyguanosine 5'-triphosphate diphosphohydrolase | H2O + dGTP(3-) <-> H(+) + diphosphate(3-) + dGMP(2-) | intracellular | 3.5.4.25, 3.6.1.-, 3.6.1.19, 3.6.1.23, 3.6.1.55, 3.6.1.56 | GbCGDNIH1_0026 | -
5-phosphoribosylamine:diphosphate phospho-alpha-D-ribosyltransferase (glutamate-amidating) | H2O + L-glutamine zwitterion + 5-phosphoribosyl diphosphate <-> diphosphate(3-) + 5-phosphonato-D-ribosylaminium(1-) + L-glutamate | intracellular | 2.4.2.14 | GbCGDNIH1_0470 or GbCGDNIH1_2113 or MetaCyc_GHON_609_MONOMER or MetaCyc_GHON_481_MONOMER or MetaCyc_GHON_2163_MONOMER | -
Xanthosine-5'-phosphate:L-glutamine amido-ligase (AMP-forming) | H2O + 5'-xanthylate(2-) + ATP + L-glutamine zwitterion <-> 2 H(+) + diphosphate(3-) + GMP(3-) + AMP + L-glutamate | intracellular | 6.3.4.1, 6.3.5.2 | GbCGDNIH1_0068 or GbCGDNIH1_1150 or MetaCyc_GHON_69_MONOMER or MetaCyc_GHON_1183_MONOMER | -
5'-Phosphoribosylformylglycinamide:L-glutamine amido-ligase (ADP-forming) | H2O + ATP + L-glutamine zwitterion + N(2)-formyl-N(1)-(5-phospho-D-ribosyl)glycinamide(2-) <-> H(+) + 2-(Formamido)-N1-(5-prime-phosphoribosyl)acetamidine + ADP + L-glutamate + phosphate | intracellular | 6.3.5.3 | GbCGDNIH1_1667 or GbCGDNIH1_1669 or GbCGDNIH1_1670 or MetaCyc_GHON_1707_MONOMER or MetaCyc_GHON_1709_MONOMER or MetaCyc_GHON_1710_MONOMER | -
2-(Formamido)-N1-(5-phosphoribosyl)acetamidine cyclo-ligase (ADP-forming) | H(+) + ATP + 2-(Formamido)-N1-(5-prime-phosphoribosyl)acetamidine <-> H(+) + 5-amino-1-(5-phosphonato-D-ribosyl)imidazol-3-ium + ADP + phosphate | intracellular | 6.3.3.1 | GbCGDNIH1_2037 or MetaCyc_GHON_2086_MONOMER | -
5-amino-1-(5-phospho-D-ribosyl)imidazole:carbon-dioxide ligase (ADP-forming) | 2 H(+) + 5-carboxylatoamino-1-(5-O-phosphonato-D-ribosyl)imidazole(3-) + ADP + phosphate <-> ATP + 5-amino-1-(5-phosphonato-D-ribosyl)imidazol-3-ium + bicarbonate | intracellular | 6.3.4.18 | GbCGDNIH1_1365 or MetaCyc_GHON_1406_MONOMER | -
1-(5-phospho-D-ribosyl)-5-amino-4-imidazolecarboxylate carboxy-lyase | 2 H(+) + 5-amino-1-(5-phosphonato-D-ribosyl)imidazole-4-carboxylate <-> CO(2) + 5-amino-1-(5-phosphonato-D-ribosyl)imidazol-3-ium | intracellular | 4.1.1.21 | MetaCyc_GHON_1405_MONOMER or MetaCyc_GHON_1406_MONOMER | -
Urea amidohydrolase | 2 H(+) + urea + H2O <-> CO(2) + 2 NH4(+) | intracellular | 3.5.1.5 | GbCGDNIH1_2162 or GbCGDNIH1_2163 or GbCGDNIH1_2164 or MetaCyc_GHON_2212_MONOMER or MetaCyc_GHON_2213_MONOMER or MetaCyc_GHON_2214_MONOMER | -
2-oxo-4-hydroxy-4-carboxy-5-ureidoimidazoline decarboxylase | H(+) + 5-hydroxy-2-oxo-4-ureido-2,5-dihydro-1H-imidazole-5-carboxylate <-> CO(2) + Allantoin | intracellular | 4.1.1.-, 4.1.1.n1 | GbCGDNIH1_1242 or MetaCyc_GHON_1279_MONOMER | -
ATP:carbamate phosphotransferase | 2 H(+) + carbamoyl phosphate(2-) + ADP <-> CO(2) + NH4(+) + ATP | intracellular | 2.7.2.2 | - | -
Xanthosine-5'-phosphate:ammonia ligase (AMP-forming) | 2 H(+) + diphosphate(3-) + GMP(3-) + AMP <-> NH4(+) + 5'-xanthylate(2-) + ATP | intracellular | 6.3.4.1, 6.3.5.2 | GbCGDNIH1_0068 or GbCGDNIH1_1150 or MetaCyc_GHON_1183_MONOMER | -
IMP:NAD+ oxidoreductase | H(+) + NADH(2-) + 5'-xanthylate(2-) <-> IMP(2-) + H2O + NAD(+) | intracellular | 1.1.1.205 | GbCGDNIH1_1147 or MetaCyc_GHON_1180_MONOMER | -
IMP:L-aspartate ligase (GDP-forming) | H(+) + IMP(2-) + L-aspartate(1-) + GTP <-> 2 H(+) + GDP(2-) + N(6)-(1,2-dicarboxylatoethyl)-AMP(4-) + phosphate | intracellular | 6.3.4.4 | GbCGDNIH1_0847 or MetaCyc_GHON_868_MONOMER | -
N6-(1,2-dicarboxyethyl)AMP AMP-lyase (fumarate-forming) | AMP + fumarate(2-) <-> N(6)-(1,2-dicarboxylatoethyl)-AMP(4-) | intracellular | 4.3.2.2 | GbCGDNIH1_1658 or MetaCyc_GHON_1698_MONOMER | -
ATP:GMP phosphotransferase | H(+) + GMP(3-) + ATP <-> GDP(2-) + ADP | intracellular | 2.7.4.8 | GbCGDNIH1_2205 or MetaCyc_GHON_2255_MONOMER | -
polyribonucleotide:phosphate guanylyltransferase | A 3'-phosphopolynucleotide + phosphate <-> GDP(2-) + A 3'-phosphopolynucleotide | intracellular | 2.7.7.8 | GbCGDNIH1_2351 | -
polyribonucleotide:phosphate adenylyltransferase | A 3'-phosphopolynucleotide + phosphate <-> A 3'-phosphopolynucleotide + ADP | intracellular | 2.7.7.8 | GbCGDNIH1_2351 | -
ATP:polynucleotide adenylyltransferase | ATP + A 3'-phosphopolynucleotide <-> diphosphate(3-) + A 3'-phosphopolynucleotide | intracellular | 2.7.7.19, 2.7.7.48, 2.7.7.6 | GbCGDNIH1_0548 or GbCGDNIH1_0549 or GbCGDNIH1_0578 or GbCGDNIH1_0988 | -
GTP:RNA guanylyltransferase (DNA-directed) | A 3'-phosphopolynucleotide + GTP <-> diphosphate(3-) + A 3'-phosphopolynucleotide | intracellular | 2.7.7.48, 2.7.7.6 | GbCGDNIH1_0548 or GbCGDNIH1_0549 or GbCGDNIH1_0578 or GbCGDNIH1_0988 | -
Deoxyadenosine 5'-triphosphate:DNA deoxynucleotidyltransferase (DNA-directed) | diphosphate(3-) + DNA <-> dATP + DNA | intracellular | 2.7.7.7 | GbCGDNIH1_0007 or GbCGDNIH1_0261 or GbCGDNIH1_0319 or GbCGDNIH1_1076 or GbCGDNIH1_1280 or GbCGDNIH1_1965 or GbCGDNIH1_2142 or GbCGDNIH1_2203 | -
ATP:dADP phosphotransferase | ATP + dADP <-> dATP + ADP | intracellular | 2.7.4.6 | GbCGDNIH1_2039 or GbCGDNIH1_0363 or MetaCyc_GHON_2088_MONOMER | -
dATP:pyruvate 2-O-phosphotransferase | pyruvate + dATP <-> H(+) + dADP + phosphoenolpyruvate | intracellular | 2.7.1.40 | GbCGDNIH1_0363 or GbCGDNIH1_2039 | -
2'-Deoxyadenosine 5'-diphosphate:oxidized-thioredoxin 2'-oxidoreductase | thioredoxin + ADP <-> thioredoxin disulfide + H2O + dADP | intracellular | 1.17.4.1 | GbCGDNIH1_0887 or GbCGDNIH1_0888 or MetaCyc_GHON_909_MONOMER or MetaCyc_GHON_910_MONOMER | -
ATP:dAMP phosphotransferase | dADP + ADP <-> ATP + dAMP | intracellular | 2.7.4.11, 2.7.4.3 | GbCGDNIH1_0575 | -
dGTP:pyruvate 2-O-phosphotransferase | pyruvate + dGTP(3-) <-> H(+) + dGDP + phosphoenolpyruvate | intracellular | 2.7.1.40 | GbCGDNIH1_0363 or GbCGDNIH1_2039 | -
ATP:dGDP phosphotransferase | H(+) + ATP + dGDP <-> dGTP(3-) + ADP | intracellular | 2.7.4.6 | GbCGDNIH1_2039 or GbCGDNIH1_0363 or MetaCyc_GHON_2088_MONOMER | -
Deoxyguanosine 5'-triphosphate:DNA deoxynucleotidyltransferase (DNA-directed) | diphosphate(3-) + DNA <-> dGTP(3-) + DNA | intracellular | 2.7.7.7 | GbCGDNIH1_0007 or GbCGDNIH1_0261 or GbCGDNIH1_0319 or GbCGDNIH1_1076 or GbCGDNIH1_1280 or GbCGDNIH1_1965 or GbCGDNIH1_2142 or GbCGDNIH1_2203 | -
dGTP triphosphohydrolase | H2O + dGTP(3-) <-> H(+) + triphosphate(4-) + 2'-deoxyguanosine | intracellular | 3.1.5.1 | GbCGDNIH1_1261 or MetaCyc_GHON_1298_MONOMER | -
AMP:diphosphate phospho-D-ribosyltransferase | adenine + 5-phosphoribosyl diphosphate <-> diphosphate(3-) + AMP | intracellular | 2.4.2.7, 2.4.2.8 | GbCGDNIH1_0336 or MetaCyc_GHON_343_MONOMER | -
ATP:sulfate adenylyltransferase | H(+) + ATP + sulfate <-> diphosphate(3-) + adenosine 5'-phosphosulfate | intracellular | 2.7.7.4 | GbCGDNIH1_1847 or GbCGDNIH1_2160 or MetaCyc_GHON_1894_MONOMER or MetaCyc_GHON_2210_MONOMER | -
ATP:adenylylsulfate 3'-phosphotransferase | H(+) + 3'-phosphoadenosine-5'-phosphosulfate + ADP <-> adenosine 5'-phosphosulfate + ATP | intracellular | 2.7.1.25 | GbCGDNIH1_2160 or GbCGDNIH1_2201 or MetaCyc_GHON_2210_MONOMER | -
Inosine 5'-triphosphate pyrophosphohydrolase | H2O + ITP(3-) <-> H(+) + diphosphate(3-) + IMP(2-) | intracellular | 3.6.1.-, 3.6.1.19, 3.6.1.8 | GbCGDNIH1_1126 or GbCGDNIH1_0026 | -
IMP 1,2-hydrolase (decyclizing) | IMP(2-) + H2O <-> 5-formamido-1-(5-phospho-D-ribosyl)imidazole-4-carboxamide(2-) | intracellular | 2.1.2.3, 3.5.4.10 | GbCGDNIH1_1647 or MetaCyc_GHON_1687_MONOMER | -
10-Formyltetrahydrofolate:5'-phosphoribosyl-5-amino-4-imidazolecarboxamide formyltransferase | 10-formyltetrahydrofolate(2-) + 5-amino-1-(5-phospho-D-ribosyl)imidazole-4-carboxamide(2-) <-> 5-formamido-1-(5-phospho-D-ribosyl)imidazole-4-carboxamide(2-) + (6S)-5,6,7,8-tetrahydrofolate | intracellular | 2.1.2.3 | GbCGDNIH1_1647 or GbCGDNIH1_0047 or GbCGDNIH1_2038 or MetaCyc_GHON_1687_MONOMER | -
5-formaminoimidazole-4-carboxamide-1-beta-D-ribofuranosyl 5'-monophosphate synthetase | ATP + 5-amino-1-(5-phospho-D-ribosyl)imidazole-4-carboxamide(2-) + formate <-> 5-formamido-1-(5-phospho-D-ribosyl)imidazole-4-carboxamide(2-) + ADP + phosphate | intracellular | 6.3.4.- | GbCGDNIH1_1647 | -
10-Formyltetrahydrofolate:5'-phosphoribosylglycinamide formyltransferase | H(+) + N(2)-formyl-N(1)-(5-phospho-D-ribosyl)glycinamide(2-) + (6S)-5,6,7,8-tetrahydrofolate <-> 10-formyltetrahydrofolate(2-) + N(1)-(5-phospho-D-ribosyl)glycinamide(1-) | intracellular | 2.1.2.2 | GbCGDNIH1_2038 or GbCGDNIH1_0047 or GbCGDNIH1_1647 or MetaCyc_GHON_2087_MONOMER | -
5-Phospho-D-ribosylamine:glycine ligase (ADP-forming) | H(+) + N(1)-(5-phospho-D-ribosyl)glycinamide(1-) + ADP + phosphate <-> glycine + ATP + 5-phosphonato-D-ribosylaminium(1-) | intracellular | 6.3.4.13 | GbCGDNIH1_2297 or MetaCyc_GHON_2347_MONOMER | -
GTP diphosphohydrolase (diphosphate-forming) | H2O + GTP <-> H(+) + diphosphate(3-) + GMP(3-) | intracellular | 3.5.4.25, 3.6.1.19, 3.6.1.55, 3.6.1.8, 3.6.1.9 | GbCGDNIH1_1126 or GbCGDNIH1_0026 | -
GMP:diphosphate 5-phospho-alpha-D-ribosyltransferase | guanine + 5-phosphoribosyl diphosphate <-> diphosphate(3-) + GMP(3-) | intracellular | 2.4.2.22, 2.4.2.7, 2.4.2.8 | GbCGDNIH1_1116 or GbCGDNIH1_0336 | -
P1,P4-bis(5'-guanosyl)-tetraphosphate guanylylhydrolase | 2 H(+) + GMP(3-) + GTP <-> P(1),P(4)-bis(5'-guanosyl) tetraphosphate(4-) + H2O | intracellular | 3.6.1.17 | MetaCyc_GHON_1756_MONOMER | -
XTP pyrophosphohydrolase | H(+) + diphosphate(3-) + 5'-xanthylate(2-) <-> XTP(3-) + H2O | intracellular | 3.6.1.-, 3.6.1.19 | GbCGDNIH1_0026 or MetaCyc_GHON_26_MONOMER | -
XMP:pyrophosphate phosphoribosyltransferase | 9H-xanthine + 5-phosphoribosyl diphosphate <-> diphosphate(3-) + 5'-xanthylate(2-) | intracellular | 2.4.2.22, 2.4.2.8 | GbCGDNIH1_1116 or MetaCyc_GHON_1146_MONOMER | -
ATP diphosphohydrolase (diphosphate-forming) | H2O + ATP <-> H(+) + diphosphate(3-) + AMP | intracellular | 3.6.1.8, 6.5.1.1, 6.5.1.3 | GbCGDNIH1_1126 | -
2'-Deoxyinosine-5'-triphosphate pyrophosphohydrolase | dITP + H2O <-> H(+) + diphosphate(3-) + dIMP | intracellular | 3.6.1.-, 3.6.1.19 | GbCGDNIH1_0026 | -
1-(5'-Phosphoribosyl)-5-amino-4-imidazolecarboxamide:pyrophosphate phosphoribosyltransferase | 5-phosphoribosyl diphosphate + 5-amino-4-imidazolecarboxyamide <-> diphosphate(3-) + 5-amino-1-(5-phospho-D-ribosyl)imidazole-4-carboxamide(2-) | intracellular | 2.4.2.7 | GbCGDNIH1_0336 | -
1-(5'-Phosphoribosyl)-5-amino-4-(N-succinocarboxamide)-imidazole AMP-lyase | (2S)-2-[5-amino-1-(5-O-phosphonato-beta-D-ribosyl)imidazole-4-carboxamido]succinate <-> 5-amino-1-(5-phospho-D-ribosyl)imidazole-4-carboxamide(2-) + fumarate(2-) | intracellular | 4.3.2.2 | GbCGDNIH1_1658 or MetaCyc_GHON_1698_MONOMER | -
guanosine-3',5'-bis(diphosphate) 3'-diphosphohydrolase | H(+) + guanosine 3',5'-bis(diphosphate) + H2O <-> diphosphate(3-) + GDP(2-) | intracellular | 3.1.7.2 | MetaCyc_GHON_1016_MONOMER | -
ATP:GDP phosphotransferase | H(+) + GTP + ADP <-> ATP + GDP(2-) | intracellular | 2.7.4.6, 2.7.4.8 | GbCGDNIH1_2039 or GbCGDNIH1_0363 or MetaCyc_GHON_2088_MONOMER | -
GTP phosphohydrolase | H(+) + H2O + GTP <-> H(+) + GDP(2-) + phosphate | intracellular | 3.6.1.15, 3.6.1.3, 3.6.1.5, 3.6.5.-, 3.6.5.1, 3.6.5.2, 3.6.5.3, 3.6.5.4, 3.6.5.5, 3.6.5.6, 3.6.5.n1 | MetaCyc_GHON_1746_MONOMER or MetaCyc_GHON_563_MONOMER | -
ATP diphosphate-lyase (cyclizing; 3',5'-cyclic-AMP-forming) | ATP <-> diphosphate(3-) + 3',5'-cyclic AMP(1-) | intracellular | 4.6.1.1 | MetaCyc_GHON_920_MONOMER | -
ATP:D-ribose-5-phosphate diphosphotransferase | H(+) + AMP + 5-phosphoribosyl diphosphate <-> ATP + D-ribose 5-phosphate | intracellular | 2.7.6.1 | GbCGDNIH1_2314 or MetaCyc_GHON_2364_MONOMER | -
1-(5-Phosphoribosyl)-5-amino-4-carboxyimidazole:L-aspartate ligase (ADP-forming) | H(+) + (2S)-2-[5-amino-1-(5-O-phosphonato-beta-D-ribosyl)imidazole-4-carboxamido]succinate + ADP + phosphate <-> ATP + L-aspartate(1-) + 5-amino-1-(5-phosphonato-D-ribosyl)imidazole-4-carboxylate | intracellular | 6.3.2.6 | GbCGDNIH1_1666 or MetaCyc_GHON_1706_MONOMER | -
5-carboxyamino-1-(5-phospho-D-ribosyl)imidazole carboxymutase | 5-amino-1-(5-phosphonato-D-ribosyl)imidazole-4-carboxylate <-> 5-carboxylatoamino-1-(5-O-phosphonato-D-ribosyl)imidazole(3-) | intracellular | 5.4.99.18 | GbCGDNIH1_1364 or MetaCyc_GHON_1405_MONOMER | -
ATP:ADP phosphatransferase | ATP + ADP <-> ATP + ADP | intracellular | 2.4.2.12, 2.7.4.6, 3.6.4.10 | GbCGDNIH1_2039 or GbCGDNIH1_0363 | -
ATP:AMP phosphotransferase | AMP + ATP <-> 2 ADP | intracellular | 2.7.4.3 | GbCGDNIH1_0575 or MetaCyc_GHON_587_MONOMER | -
Adenosine ribohydrolase | H2O + adenosine <-> adenine + beta-D-ribose | intracellular | 3.2.2.1, 3.2.2.7, 3.2.2.8 | GbCGDNIH1_1340 | -
Inosine ribohydrolase | H2O + inosine <-> hypoxanthine + beta-D-ribose | intracellular | 3.2.2.1, 3.2.2.2, 3.2.2.8 | GbCGDNIH1_1340 | -
Guanosine ribohydrolase | H2O + guanosine <-> guanine + beta-D-ribose | intracellular | 3.2.2.1, 3.2.2.2, 3.2.2.8 | GbCGDNIH1_1340 | -
Xanthosine ribohydrolase | H2O + xanthosine <-> 9H-xanthine + beta-D-ribose | intracellular | 3.2.2.1 | GbCGDNIH1_1340 | -
Xanthosine:orthophosphate ribosyltransferase | 9H-xanthine + alpha-D-ribose 1-phosphate(2-) <-> xanthosine + phosphate | intracellular | 2.4.2.-, 2.4.2.1 | - | -
guanosine:phosphate alpha-D-ribosyltransferase | guanine + alpha-D-ribose 1-phosphate(2-) <-> guanosine + phosphate | intracellular | 2.4.2.1, 2.4.2.15 | - | -
Adenosine:phosphate alpha-D-ribosyltransferase | adenosine + phosphate <-> adenine + alpha-D-ribose 1-phosphate(2-) | intracellular | 2.4.2.1, 2.4.2.28 | GbCGDNIH1_1340 | -
ATP:IDP phosphotransferase | H(+) + ATP + IDP <-> ITP(3-) + ADP | intracellular | 2.7.4.6 | GbCGDNIH1_2039 | -
5-hydroxyisourate amidohydrolase | H(+) + 5-hydroxy-2-oxo-4-ureido-2,5-dihydro-1H-imidazole-5-carboxylate <-> 5-hydroxyisouric acid + H2O | intracellular | 3.5.2.17 | GbCGDNIH1_1243 or MetaCyc_GHON_1280_MONOMER | -
guanosine 3'-diphosphate 5'-triphosphate 5'-phosphohydrolase | 2 H(+) + guanosine 3',5'-bis(diphosphate) + phosphate <-> H(+) + guanosine 3'-diphosphate 5'-triphosphate + H2O | intracellular | 3.6.1.11, 3.6.1.40 | GbCGDNIH1_0209 or GbCGDNIH1_1145 or MetaCyc_GHON_1178_MONOMER | -
ATP:GTP 3'-diphosphotransferase | H(+) + AMP + guanosine 3'-diphosphate 5'-triphosphate <-> ATP + GTP | intracellular | 2.7.6.5 | GbCGDNIH1_0989 or MetaCyc_GHON_1016_MONOMER | -
ATP phosphohydrolase | H2O + ATP <-> H(+) + ADP + phosphate | intracellular | 3.6.3.6 | GbCGDNIH1_1126 or MetaCyc_GHON_891_MONOMER or MetaCyc_GHON_2055_MONOMER or MetaCyc_GHON_2122_MONOMER or MetaCyc_GHON_1418_MONOMER or MetaCyc_GHON_1732_MONOMER or MetaCyc_GHON_211_MONOMER or MetaCyc_GHON_1212_MONOMER or MetaCyc_GHON_1552_MONOMER | -
ATP:dIDP phosphotransferase | dIDP + ATP <-> dITP + ADP | intracellular | 2.7.4.6 | GbCGDNIH1_2039 | -

Genes: GbCGDNIH1_0363, GbCGDNIH1_2039, MetaCyc_GHON_371_MONOMER, GbCGDNIH1_2314, MetaCyc_GHON_2364_MONOMER, GbCGDNIH1_0887, GbCGDNIH1_0888, GbCGDNIH1_0470, GbCGDNIH1_2113, MetaCyc_GHON_609_MONOMER, MetaCyc_GHON_481_MONOMER, MetaCyc_GHON_2163_MONOMER, GbCGDNIH1_2297, MetaCyc_GHON_2347_MONOMER, GbCGDNIH1_2038, GbCGDNIH1_0047, GbCGDNIH1_1647, MetaCyc_GHON_2087_MONOMER, GbCGDNIH1_2037, MetaCyc_GHON_2086_MONOMER, MetaCyc_GHON_1687_MONOMER, GbCGDNIH1_1658, MetaCyc_GHON_1698_MONOMER, GbCGDNIH1_1666, MetaCyc_GHON_1706_MONOMER, GbCGDNIH1_2351, GbCGDNIH1_0548, GbCGDNIH1_0549, GbCGDNIH1_0578, GbCGDNIH1_0988, GbCGDNIH1_0007, GbCGDNIH1_0261, GbCGDNIH1_0319, GbCGDNIH1_1076, GbCGDNIH1_1280, GbCGDNIH1_1965, GbCGDNIH1_2142, GbCGDNIH1_2203, MetaCyc_GHON_2088_MONOMER, MetaCyc_GHON_909_MONOMER, MetaCyc_GHON_910_MONOMER, GbCGDNIH1_0575, MetaCyc_GHON_587_MONOMER, GbCGDNIH1_0847, MetaCyc_GHON_868_MONOMER, GbCGDNIH1_0336, MetaCyc_GHON_343_MONOMER, GbCGDNIH1_1340, GbCGDNIH1_1147, MetaCyc_GHON_1180_MONOMER, GbCGDNIH1_0068, GbCGDNIH1_1150, MetaCyc_GHON_1183_MONOMER, MetaCyc_GHON_69_MONOMER, GbCGDNIH1_2205, MetaCyc_GHON_2255_MONOMER, GbCGDNIH1_2162, GbCGDNIH1_2163, GbCGDNIH1_2164, MetaCyc_GHON_2212_MONOMER, MetaCyc_GHON_2213_MONOMER, MetaCyc_GHON_2214_MONOMER, GbCGDNIH1_1243, MetaCyc_GHON_1280_MONOMER, GbCGDNIH1_0209, GbCGDNIH1_1145, MetaCyc_GHON_1178_MONOMER, GbCGDNIH1_0989, MetaCyc_GHON_1016_MONOMER, GbCGDNIH1_1847, GbCGDNIH1_2160, MetaCyc_GHON_1894_MONOMER, MetaCyc_GHON_2210_MONOMER, GbCGDNIH1_2201, GbCGDNIH1_1667, GbCGDNIH1_1669, GbCGDNIH1_1670, MetaCyc_GHON_1707_MONOMER, MetaCyc_GHON_1709_MONOMER, MetaCyc_GHON_1710_MONOMER, GbCGDNIH1_1126, GbCGDNIH1_0026, MetaCyc_GHON_26_MONOMER, GbCGDNIH1_1116, MetaCyc_GHON_1146_MONOMER, GbCGDNIH1_1261, MetaCyc_GHON_1298_MONOMER, MetaCyc_GHON_891_MONOMER, MetaCyc_GHON_2055_MONOMER, MetaCyc_GHON_2122_MONOMER, MetaCyc_GHON_1418_MONOMER, MetaCyc_GHON_1732_MONOMER, MetaCyc_GHON_211_MONOMER, MetaCyc_GHON_1212_MONOMER, MetaCyc_GHON_1552_MONOMER, GbCGDNIH1_1365, MetaCyc_GHON_1406_MONOMER, GbCGDNIH1_1364, MetaCyc_GHON_1405_MONOMER, GbCGDNIH1_1242, MetaCyc_GHON_1279_MONOMER, MetaCyc_GHON_1756_MONOMER, MetaCyc_GHON_1746_MONOMER, MetaCyc_GHON_563_MONOMER, MetaCyc_GHON_920_MONOMER

Subsystem: Purine metabolism